A KEGG organism pathway
Organism: Salinibacter ruber M8 (Prokaryotes > Bacteria > Rhodothermota > Salinibacter)
The steps and any description are KEGG's general ones. This genome's genes are matched to them by orthology.

[Reactions]
L-Tyrosine <=> 3-(4-Hydroxyphenyl)pyruvate. L-Tyrosine + 2-Oxoglutarate <=> 3-(4-Hydroxyphenyl)pyruvate + L-Glutamate (R00734, EC 2.6.1.1, 2.6.1.9). Catalysed by aspartate aminotransferase: aspB (SRM_01132); histidinol-phosphate aminotransferase: hisC (SRM_02352).
3-(4-Hydroxyphenyl)pyruvate => Homogentisate. 3-(4-Hydroxyphenyl)pyruvate + Oxygen <=> Homogentisate + CO2 (R02521, EC 1.13.11.27). Catalysed by 4-hydroxyphenylpyruvate dioxygenase: hpd (SRM_01565).
4-Fumarylacetoacetate => Acetoacetate + Fumarate. Acetoacetate + Fumarate <=> 4-Fumarylacetoacetate + H2O (R01364, EC 3.7.1.2). Catalysed by fumarylacetoacetase: fahA (SRM_02580).
3,4-Dihydroxy-L-phenylalanine => Dopamine. 3,4-Dihydroxy-L-phenylalanine <=> Dopamine + CO2 (R02080, EC 4.1.1.28). Catalysed by aromatic-L-amino-acid/L-tryptophan decarboxylase: gadB (SRM_01447).
L-Tyrosine <=> Phenol. L-Tyrosine + H2O <=> Phenol + Pyruvate + Ammonia (R00728, EC 4.1.99.2). Catalysed by tyrosine phenol-lyase: tnaA (SRM_01915).
L-Tyrosine => Tyramine. L-Tyrosine <=> Tyramine + CO2 (R00736, EC 4.1.1.28). Catalysed by aromatic-L-amino-acid/L-tryptophan decarboxylase: gadB.
Tyramine => 4-Hydroxyphenylacetaldehyde. Tyramine + H2O + Oxygen <=> 4-Hydroxyphenylacetaldehyde + Ammonia + Hydrogen peroxide (R02382, EC 1.4.3.4). Catalysed by monoamine oxidase: SRM_00504.
Succinate semialdehyde => Succinate. Succinate semialdehyde + NAD+ + H2O <=> Succinate + NADH + H+ (R00713, EC 1.2.1.16). Catalysed by succinate-semialdehyde dehydrogenase / glutarate-semialdehyde dehydrogenase: ssdA (SRM_01538).
Succinate semialdehyde => Succinate. Succinate semialdehyde + NADP+ + H2O <=> Succinate + NADPH + H+ (R00714, EC 1.2.1.16, 1.2.1.79). Catalysed by succinate-semialdehyde dehydrogenase / glutarate-semialdehyde dehydrogenase: ssdA.
Dopamine => 3,4-Dihydroxyphenylacetaldehyde. Dopamine + H2O + Oxygen <=> 3,4-Dihydroxyphenylacetaldehyde + Ammonia + Hydrogen peroxide (R04300, EC 1.4.3.4). Catalysed by monoamine oxidase: SRM_00504.
3-Methoxytyramine => 3-Methoxy-4-hydroxyphenylacetaldehyde. 3-Methoxytyramine + H2O + Oxygen <=> 3-Methoxy-4-hydroxyphenylacetaldehyde + Hydrogen peroxide + Ammonia (R04890, EC 1.4.3.4). Catalysed by monoamine oxidase: SRM_00504.
L-Noradrenaline => 3,4-Dihydroxymandelaldehyde. L-Noradrenaline + H2O + Oxygen <=> 3,4-Dihydroxymandelaldehyde + Ammonia + Hydrogen peroxide (R02532, EC 1.4.3.4). Catalysed by monoamine oxidase: SRM_00504.
L-Normetanephrine => 3-Methoxy-4-hydroxyphenylglycolaldehyde. L-Normetanephrine + H2O + Oxygen <=> 3-Methoxy-4-hydroxyphenylglycolaldehyde + Ammonia + Hydrogen peroxide (R04893, EC 1.4.3.4). Catalysed by monoamine oxidase: SRM_00504.
L-Adrenaline => 3,4-Dihydroxymandelaldehyde. L-Adrenaline + H2O + Oxygen <=> 3,4-Dihydroxymandelaldehyde + Methylamine + Hydrogen peroxide (R02919, EC 1.4.3.4). Catalysed by monoamine oxidase: SRM_00504.
L-Metanephrine => 3-Methoxy-4-hydroxyphenylglycolaldehyde. L-Metanephrine + H2O + Oxygen <=> 3-Methoxy-4-hydroxyphenylglycolaldehyde + Hydrogen peroxide + Methylamine (R04894, EC 1.4.3.4). Catalysed by monoamine oxidase: SRM_00504.
3,4-Dihydroxyphenylethyleneglycol <=> 3,4-Dihydroxymandelaldehyde. 3,4-Dihydroxyphenylethyleneglycol + NAD+ <=> 3,4-Dihydroxymandelaldehyde + NADH + H+ (R04880, EC 1.1.1.1). Catalysed by alcohol dehydrogenase: adh (SRM_00890).

This pathway is Tyrosine metabolism - Salinibacter ruber M8.
KEGG pathway srm00350
Class: Metabolism > Amino acid metabolism
